Glycerophospholipid metabolism in Ligilactobacillus salivarius SMXD51
Subsystem of Lactobacillus salivarius SMXD51 (Tjmoutinho/Lactobacillus), a genome-scale metabolic model of Ligilactobacillus salivarius SMXD51. It holds 10 reactions and 11 genes.
The model file names no subsystems; reactions are grouped by the subsystem or pathway that their identifiers have in BiGG, VMH, KEGG or MetaCyc, so a group may be only a fragment of its pathway.

1. sn-Glycero-3-phosphocholine glycerophosphohydrolase, EC 3.1.4.2, 3.1.4.46
   H2O + Glycerophosphocholine => H+ + Glycerol-3-phosphate + Choline  (cytosol)
   Genes: 1108963_._3_._peg_._1048 or 1108963_._3_._peg_._1049 or 1108963_._3_._peg_._1143

2. sn-Glycerol-3-phosphate:NADP+ 2-oxidoreductase, EC 1.1.1.94
   NADP + Glycerol-3-phosphate <=> NADPH + H+ + Glycerone-phosphate  (cytosol)
   Genes: 1108963_._3_._peg_._306 or 1108963_._3_._peg_._306

3. sn-Glycerol-3-phosphate:NAD+ 2-oxidoreductase, EC 1.1.1.8, 1.1.1.94
   NAD + Glycerol-3-phosphate <=> NADH + H+ + Glycerone-phosphate  (cytosol)
   Genes: 1108963_._3_._peg_._306 or 1108963_._3_._peg_._306

4. Acyl-CoA:glycerone-phosphate O-acyltransferase, EC 2.3.1.42
   Glycerone-phosphate + Acyl-CoA <=> CoA + Acylglycerone phosphate  (cytosol)
   Genes: 1108963_._3_._peg_._1047 or 1108963_._3_._peg_._1890 or 1108963_._3_._peg_._1891

5. sn-Glycerol-3-phosphate:(acceptor) 2-oxidoreductase, EC 1.1.5.3, 1.1.99.5
   FAD + H+ + Glycerol-3-phosphate <=> Glycerone-phosphate + FADH2  (cytosol)
   Genes: 1108963_._3_._peg_._880

6. sn-Glycero-3-phosphoethanolamine glycerophosphohydrolase, EC 3.1.4.2, 3.1.4.46
   H2O + Glycerophosphoethanolamine <=> H+ + Glycerol-3-phosphate + Aminoethanol  (cytosol)
   Genes: 1108963_._3_._peg_._1048 or 1108963_._3_._peg_._1049 or 1108963_._3_._peg_._1143

7. CTP:sn-glycerol-3-phosphate cytidylyltransferase, EC 2.7.7.39
   CTP + Glycerol-3-phosphate => PPi + CDPglycerol  (cytosol)

8. ethanolamine ammonia-lyase (acetaldehyde-forming), EC 4.3.1.7
   Aminoethanol <=> NH3 + Acetaldehyde  (cytosol)
   Genes: 1108963_._3_._peg_._1513

9. ATP:choline phosphotransferase, EC 2.7.1.32
   ATP + Choline <=> ADP + H+ + Phosphocholine  (cytosol)
   Genes: 1108963_._3_._peg_._1683

10. CTP:ethanolamine-phosphate cytidylyltransferase, EC 2.7.7.14
   CTP + Phosphoethanolamine <=> PPi + CDPethanolamine  (cytosol)
   Genes: 1108963_._3_._peg_._1496